A3R16 (sirno/niche_expansion_data): Alternate Carbon Metabolism
Organism: an organism or community that the file does not name
109 reactions and 101 genes.
The model file names no subsystems; reactions are grouped by the subsystem or pathway that their identifiers have in BiGG, VMH, KEGG or MetaCyc, so a group may be only a fragment of its pathway.

1. 2hh24dd hydratase
   H2O + 2-Hydroxyhepta-2-4-dienedioate => 2,4-Dihydroxyhept-2-enedioate  (cytosol)

2. 2,4-dihydroxyhept-2-ene-1,7-dioic acid aldolase, EC 4.1.2.52
   2,4-Dihydroxyhept-2-enedioate => Pyruvate + Succinic semialdehyde  (cytosol)

3. 2-dehydro-3-deoxy-6-phosphogalactonate aldolase, EC 4.1.2.55
   2-Dehydro-3-deoxy-D-galactonate 6-phosphate <=> Glyceraldehyde 3-phosphate + Pyruvate  (cytosol)
   Genes: SEED_fig_6666666_304718_peg_2318 or SEED_fig_6666666_304718_peg_4313

4. Tagatose-bisphosphate aldolase, EC 4.1.2.40
   D-Tagatose 1,6-biphosphate <=> Dihydroxyacetone phosphate + Glyceraldehyde 3-phosphate  (cytosol)
   Genes: SEED_fig_6666666_304718_peg_2206

5. Alkaline phosphatase, EC 3.1.3.2
   Dihydroxyacetone phosphate + H2O => Dihydroxyacetone + Phosphate  (cytosol)
   Genes: SEED_fig_6666666_304718_peg_4194 or SEED_fig_6666666_304718_peg_4440

6. Dihydroxyacetone phosphotransferase, EC 2.7.1.121
   Dihydroxyacetone + Phosphoenolpyruvate => Dihydroxyacetone phosphate + Pyruvate  (cytosol)
   Genes: SEED_fig_6666666_304718_peg_1426

7. Glycerol-3-phosphate dehydrogenase (NADP), EC 1.1.1.94
   Glycerol 3-phosphate + NADP+ <=> Dihydroxyacetone phosphate + H+ + NADPH  (cytosol)
   Genes: SEED_fig_6666666_304718_peg_3518

8. Methylisocitrate lyase, EC 4.1.3.30
   Methylisocitrate <=> Pyruvate + Succinate  (cytosol)
   Genes: SEED_fig_6666666_304718_peg_1097

9. 3-oxoacid CoA-transferase (Succinyl-CoA: 3-methylbutanoate)
   Succinyl-CoA + 3-Methylbutanoic acid <=> Succinate + Isovaleryl-CoA  (cytosol)

10. 4-methyl-2-oxopentaoate dehydrogenase (ferredoxin)
   4-Methyl-2-oxopentanoate + CoA + Ferredoxin (oxidized form 4:2) <=> CO2 + H+ + Isovaleryl-CoA + Ferredoxin (reduced form 4:2)  (cytosol)

11. 5-dehydro-D-gluconate reductase, EC 1.1.1.69
   5-Dehydro-D-gluconate + H+ + NADPH <=> D-Gluconate + NADP+  (cytosol)
   Genes: SEED_fig_6666666_304718_peg_2893

12. Gluconokinase, EC 2.7.1.12
   ATP + D-Gluconate => 6-Phospho-D-gluconate + ADP + H+  (cytosol)
   Genes: SEED_fig_6666666_304718_peg_1439

13. Arabinose-5-phosphate isomerase, EC 5.3.1.13
   D-Ribulose 5-phosphate <=> D-Arabinose 5-phosphate  (cytosol)
   Genes: SEED_fig_6666666_304718_peg_1313 or SEED_fig_6666666_304718_peg_4691

14. Alpha-amylase (periplasm)
   1,4-alpha-D-glucan => Maltohexaose  (periplasm)
   Genes: SEED_fig_6666666_304718_peg_1116

15. Arbutin 6-phosphate glucohydrolase, EC 3.2.1.86
   Arbutin 6-phosphate + H2O => D-Glucose 6-phosphate + Hydroquinone  (cytosol)

16. Phosphoglucomutase, EC 5.4.2.5
   D-Glucose 1-phosphate <=> D-Glucose 6-phosphate  (cytosol)
   Genes: SEED_fig_6666666_304718_peg_1998 or SEED_fig_6666666_304718_peg_2839 or SEED_fig_6666666_304718_peg_4049

17. N-acetylmuramate 6-phosphate hydrolase, EC 4.2.1.126
   N-acetylmuramate 6-phosphate + H2O => N-Acetyl-D-glucosamine 6-phosphate + D-Lactate  (cytosol)
   Genes: SEED_fig_6666666_304718_peg_3473

18. N-acetylglucosamine-6-phosphate deacetylase, EC 3.5.1.25
   N-Acetyl-D-glucosamine 6-phosphate + H2O => Acetate + D-Glucosamine 6-phosphate  (cytosol)
   Genes: SEED_fig_6666666_304718_peg_1218 or SEED_fig_6666666_304718_peg_1923

19. Glucosamine-6-phosphate deaminase, EC 3.5.99.6
   D-Glucosamine 6-phosphate + H2O => D-Fructose 6-phosphate + Ammonium  (cytosol)
   Genes: SEED_fig_6666666_304718_peg_2207 or SEED_fig_6666666_304718_peg_646

20. Mannitol-1-phosphate 5-dehydrogenase, EC 1.1.1.17
   D-Mannitol 1-phosphate + NAD+ <=> D-Fructose 6-phosphate + H+ + NADH  (cytosol)

21. Mannose-6-phosphate isomerase, EC 5.3.1.8
   D-Mannose 6-phosphate <=> D-Fructose 6-phosphate  (cytosol)
   Genes: SEED_fig_6666666_304718_peg_111

22. Sorbitol-6-phosphate dehydrogenase, EC 1.1.1.140
   NAD+ + D-Sorbitol 6-phosphate <=> D-Fructose 6-phosphate + H+ + NADH  (cytosol)

23. N-acetylmannosamine 6-phosphate epimerase, EC 5.1.3.9
   N-Acetyl-D-mannosamine 6-phosphate <=> N-Acetyl-D-glucosamine 6-phosphate  (cytosol)

24. N-Acetylneuraminate lyase, EC 4.1.3.3
   N-Acetylneuraminate => N-Acetyl-D-mannosamine + Pyruvate  (cytosol)

25. N-acetyl-D-mannosamine kinase, EC 2.7.1.60
   N-Acetyl-D-mannosamine + ATP => N-Acetyl-D-mannosamine 6-phosphate + ADP + H+  (cytosol)

26. Alcohol dehydrogenase (glycerol), EC 1.1.1.72
   D-Glyceraldehyde + H+ + NADH <=> Glycerol + NAD+  (cytosol)
   Genes: SEED_fig_6666666_304718_peg_1865 or SEED_fig_6666666_304718_peg_2374 or SEED_fig_6666666_304718_peg_2486 or SEED_fig_6666666_304718_peg_4042 or SEED_fig_6666666_304718_peg_4231

27. Glycerol kinase, EC 2.7.1.30
   ATP + Glycerol => ADP + Glycerol 3-phosphate + H+  (cytosol)
   Genes: SEED_fig_6666666_304718_peg_135

28. Alcohol dehydrogenase (butanol), EC 1.1.1, 1.1.1.-
   NAD+ + Butanol <=> Butanal + H+ + NADH  (cytosol)
   Genes: SEED_fig_6666666_304718_peg_4042

29. Aldehyde dehydrogenase (butanal, NAD)
   Butanal + H2O + NAD+ => Butyrate (n-C4:0) + 2 H+ + NADH  (cytosol)
   Genes: SEED_fig_6666666_304718_peg_2329

30. Acetyl-CoA:butyrate-CoA transferase, EC 2.8.3.8
   Acetyl-CoA + Butyrate (n-C4:0) => Acetate + Butanoyl-CoA  (cytosol)
   Genes: SEED_fig_6666666_304718_peg_2870

31. Fatty acid oxidation (Butanoyl-CoA )
   Butanoyl-CoA + FAD + H2O + NAD+ => Acetoacetyl-CoA + FADH2 + H+ + NADH  (cytosol)
   Genes: SEED_fig_6666666_304718_peg_1178 and SEED_fig_6666666_304718_peg_2263

32. Aldehyde dehydrogenase (propanal, NADP)
   H2O + NADP+ + Propanal => 2 H+ + NADPH + Propionate (n-C3:0)  (cytosol)
   Genes: SEED_fig_6666666_304718_peg_4556

33. Acetate-CoA ligase (ADP-forming), EC 6.2.1.13
   ATP + CoA + Propionate (n-C3:0) => ADP + Phosphate + Propanoyl-CoA  (cytosol)
   Genes: SEED_fig_6666666_304718_peg_3784

34. 2-methylcitrate synthase, EC 2.3.3.5
   H2O + Oxaloacetate + Propanoyl-CoA => 2-Methylcitrate + CoA + H+  (cytosol)
   Genes: SEED_fig_6666666_304718_peg_1096

35. 2-methylcitrate dehydratase, EC 4.2.1.79
   2-Methylcitrate => Cis-2-Methylaconitate + H2O  (cytosol)

36. 2-methylisocitrate dehydratase, EC 4.2.1.99
   Cis-2-Methylaconitate + H2O <=> Methylisocitrate  (cytosol)
   Genes: SEED_fig_6666666_304718_peg_1095 or SEED_fig_6666666_304718_peg_1556 or SEED_fig_6666666_304718_peg_220

37. L-fucose isomerase, EC 5.3.1.3
   D Arabinose <=> D-Ribulose  (cytosol)
   Genes: SEED_fig_6666666_304718_peg_1788

38. L-arabinose isomerase, EC 5.3.1.4
   L-Arabinose <=> L-Ribulose  (cytosol)

39. L-ribulokinase (L-ribulose), EC 2.7.1.16
   ATP + L-Ribulose => ADP + H+ + L-Ribulose 5-phosphate  (cytosol)

40. L-ribulose-phosphate 4-epimerase, EC 5.1.3.4
   L-Ribulose 5-phosphate <=> D-Xylulose 5-phosphate  (cytosol)
   Genes: SEED_fig_6666666_304718_peg_4241

41. 6-phospho-beta-glucosidase
   H2O + 6pgg c => D-Glucose 6-phosphate + D-Glucose  (cytosol)

42. Xylose isomerase, EC 5.3.1.5
   D-Glucose <=> D-Fructose  (cytosol)
   Genes: SEED_fig_6666666_304718_peg_1465

43. Hexokinase (D-fructose:ATP), EC 2.7.1.4
   ATP + D-Fructose => ADP + D-Fructose 6-phosphate + H+  (cytosol)
   Genes: SEED_fig_6666666_304718_peg_2834

44. 3,5-cyclic-nucleotide phosphodiesterase
   H2O + Cyclic diguanosine monophosphate => H+ + 5-Phosphoguanylyl(3->5)guanosine  (cytosol)
   Genes: SEED_fig_6666666_304718_peg_1764 or SEED_fig_6666666_304718_peg_2482 or SEED_fig_6666666_304718_peg_2544 or SEED_fig_6666666_304718_peg_293 or SEED_fig_6666666_304718_peg_3227 or SEED_fig_6666666_304718_peg_3480 or SEED_fig_6666666_304718_peg_3733 or SEED_fig_6666666_304718_peg_4160 or SEED_fig_6666666_304718_peg_4234 or SEED_fig_6666666_304718_peg_4668

45. Cytidine hydrolase, EC 3.2.2.8
   Cytidine + H2O => Cytosine + D-Ribose  (cytosol)
   Genes: SEED_fig_6666666_304718_peg_95

46. Ribokinase, EC 2.7.1.15
   ATP + D-Ribose => ADP + H+ + Alpha-D-Ribose 5-phosphate  (cytosol)
   Genes: SEED_fig_6666666_304718_peg_94

47. Deoxyribokinase, EC 2.7.1.15
   ATP + Deoxyribose => 2-Deoxy-D-ribose 5-phosphate + ADP + H+  (cytosol)
   Genes: SEED_fig_6666666_304718_peg_94

48. Deoxyribose-phosphate aldolase, EC 4.1.2.4
   2-Deoxy-D-ribose 5-phosphate => Acetaldehyde + Glyceraldehyde 3-phosphate  (cytosol)

49. Aldehyde dehydrogenase (acetaldehyde, NAD), EC 1.2.1.5
   Acetaldehyde + H2O + NAD+ => Acetate + 2 H+ + NADH  (cytosol)
   Genes: SEED_fig_6666666_304718_peg_1204 or SEED_fig_6666666_304718_peg_2329 or SEED_fig_6666666_304718_peg_3653 or SEED_fig_6666666_304718_peg_4556

50. Aldehyde dehydrogenase (acetaldehyde, NADP), EC 1.2.1.5
   Acetaldehyde + H2O + NADP+ => Acetate + 2 H+ + NADPH  (cytosol)
   Genes: SEED_fig_6666666_304718_peg_4556

51. Beta-fructofuranosidase, EC 3.2.1.26
   H2O + Sucrose 6-phosphate => D-Fructose + D-Glucose 6-phosphate  (cytosol)

52. Formyl-CoA Transferase, EC 2.8.3.16
   Formyl-CoA + Oxalate <=> Formate + Oxalyl-CoA  (cytosol)
   Genes: SEED_fig_6666666_304718_peg_3677 or SEED_fig_6666666_304718_peg_3705

53. Fructose-1-phosphate kinase, EC 2.7.1.56
   ATP + D-Fructose 1-phosphate => ADP + D-Fructose 1,6-bisphosphate + H+  (cytosol)

54. Glycerol-2-phosphate phosphatase, EC 3.1.3.19
   Glycerol 2-phosphate + H2O => Glycerol + Phosphate  (cytosol)
   Genes: SEED_fig_6666666_304718_peg_4417

55. Galactonate dehydratase, EC 4.2.1.6
   D-Galactonate => 2-Dehydro-3-deoxy-D-galactonate + H2O  (cytosol)
   Genes: SEED_fig_6666666_304718_peg_2318 or SEED_fig_6666666_304718_peg_336

56. 2-dehydro-3-deoxygalactonokinase, EC 2.7.1.58
   2-Dehydro-3-deoxy-D-galactonate + ATP => 2-Dehydro-3-deoxy-D-galactonate 6-phosphate + ADP + H+  (cytosol)
   Genes: SEED_fig_6666666_304718_peg_2319

57. A-galactosidase (melibiose), EC 3.2.1.22
   H2O + Melibiose => D-Galactose + D-Glucose  (cytosol)
   Genes: SEED_fig_6666666_304718_peg_143 or SEED_fig_6666666_304718_peg_2057

58. Galactokinase, EC 2.7.1.6
   ATP + D-Galactose <=> ADP + Alpha-D-Galactose 1-phosphate + H+  (cytosol)
   Genes: SEED_fig_6666666_304718_peg_2371

59. UDPglucose--hexose-1-phosphate uridylyltransferase, EC 2.7.7.12
   Alpha-D-Galactose 1-phosphate + UDPglucose <=> D-Glucose 1-phosphate + UDPgalactose  (cytosol)
   Genes: SEED_fig_6666666_304718_peg_2372

60. Maltodextrin phosphorylase (maltopentaose), EC 2.4.1.1
   Maltopentaose + Phosphate <=> D-Glucose 1-phosphate + Maltotetraose  (cytosol)
   Genes: SEED_fig_6666666_304718_peg_1999

61. Maltodextrin phosphorylase (maltohexaose), EC 2.4.1.1
   Maltohexaose + Phosphate <=> D-Glucose 1-phosphate + Maltopentaose  (cytosol)
   Genes: SEED_fig_6666666_304718_peg_1999

62. Maltodextrin phosphorylase (maltoheptaose), EC 2.4.1.1
   Maltoheptaose + Phosphate <=> D-Glucose 1-phosphate + Maltohexaose  (cytosol)
   Genes: SEED_fig_6666666_304718_peg_1999

63. Amylomaltase (maltohexaose), EC 2.4.1.25
   Maltose + Maltohexaose => D-Glucose + Maltoheptaose  (cytosol)
   Genes: SEED_fig_6666666_304718_peg_3770

64. Maltodextrin glucosidase (maltoheptaose), EC 3.2.1.20
   H2O + Maltoheptaose => D-Glucose + Maltohexaose  (cytosol)
   Genes: SEED_fig_6666666_304718_peg_2057

65. Maltodextrin glucosidase (maltohexaose), EC 3.2.1.20
   H2O + Maltohexaose => D-Glucose + Maltopentaose  (cytosol)
   Genes: SEED_fig_6666666_304718_peg_2057

66. Amylomaltase (maltopentaose), EC 2.4.1.25
   Maltose + Maltopentaose => D-Glucose + Maltohexaose  (cytosol)
   Genes: SEED_fig_6666666_304718_peg_3770

67. Maltodextrin glucosidase (maltopentaose), EC 3.2.1.74
   H2O + Maltopentaose => D-Glucose + Maltotetraose  (cytosol)
   Genes: SEED_fig_6666666_304718_peg_2057

68. Amylomaltase (maltotetraose), EC 2.4.1.25
   Maltose + Maltotetraose => D-Glucose + Maltopentaose  (cytosol)
   Genes: SEED_fig_6666666_304718_peg_3770

69. Maltodextrin glucosidase (maltotetraose)
   H2O + Maltotetraose => D-Glucose + Maltotriose  (cytosol)
   Genes: SEED_fig_6666666_304718_peg_2057

70. Amylomaltase (maltotriose), EC 2.4.1.25
   Maltose + Maltotriose => D-Glucose + Maltotetraose  (cytosol)
   Genes: SEED_fig_6666666_304718_peg_3770

71. Maltodextrin glucosidase (maltotriose), EC 3.2.1.20
   H2O + Maltotriose => D-Glucose + Maltose  (cytosol)
   Genes: SEED_fig_6666666_304718_peg_2057

72. Maltose trehalose isomerase, EC 5.4.99.16
   Trehalose <=> Maltose  (cytosol)
   Genes: SEED_fig_6666666_304718_peg_1160

73. UDPglucose 4-epimerase, EC 5.1.3.2
   UDPglucose <=> UDPgalactose  (cytosol)
   Genes: SEED_fig_6666666_304718_peg_1804 or SEED_fig_6666666_304718_peg_3135 or SEED_fig_6666666_304718_peg_4016

74. Galactitol-1-phosphate dehydrogenase, EC 1.1.1.251, 1.1.1.
   Galactitol 1-phosphate + NAD+ <=> H+ + NADH + D-Tagatose 6-phosphate  (cytosol)
   Genes: SEED_fig_6666666_304718_peg_3921

75. Phosphofructokinase, EC 2.7.1.56
   ATP + D-Tagatose 6-phosphate => ADP + H+ + D-Tagatose 1,6-biphosphate  (cytosol)
   Genes: SEED_fig_6666666_304718_peg_1944 or SEED_fig_6666666_304718_peg_2206

76. Glucuronate isomerase (D-glucuronate), EC 5.3.1.12
   D-Glucuronate <=> D-Fructuronate  (cytosol)
   Genes: SEED_fig_6666666_304718_peg_2360

77. Mannonate oxidoreductase, EC 1.1.1.57
   D-Mannonate + NAD+ <=> D-Fructuronate + H+ + NADH  (cytosol)
   Genes: SEED_fig_6666666_304718_peg_1438 or SEED_fig_6666666_304718_peg_2835

78. Glucuronate isomerase (D-galacturonate), EC 5.3.1.12
   D-Galacturonate <=> D-Tagaturonate  (cytosol)
   Genes: SEED_fig_6666666_304718_peg_2360

79. Hexokinase (D-mannose:ATP), EC 2.7.1.7
   ATP + D-Mannose => ADP + H+ + D-Mannose 6-phosphate  (cytosol)

80. Phosphomannomutase, EC 5.4.2.8
   D-Mannose 1-phosphate <=> D-Mannose 6-phosphate  (cytosol)
   Genes: SEED_fig_6666666_304718_peg_2728

81. Hydroxypyruvate isomerase, EC 5.3.1.22
   Hydroxypyruvate <=> 2-Hydroxy-3-oxopropanoate  (cytosol)
   Genes: SEED_fig_6666666_304718_peg_2155

82. Tartronate semialdehyde reductase, EC 1.1.1.60
   2-Hydroxy-3-oxopropanoate + H+ + NADH <=> (R)-Glycerate + NAD+  (cytosol)
   Genes: SEED_fig_6666666_304718_peg_107 or SEED_fig_6666666_304718_peg_2897 or SEED_fig_6666666_304718_peg_999

83. Hydroxypyruvate reductase (NADH), EC 1.1.1.81
   H+ + Hydroxypyruvate + NADH => (R)-Glycerate + NAD+  (cytosol)
   Genes: SEED_fig_6666666_304718_peg_2017

84. Ketoinositol reductase
   Myo-Inositol + NADP+ <=> H+ + NADPH + 2-Inosose  (cytosol)
   Genes: SEED_fig_6666666_304718_peg_4306

85. B-galactosidase, EC 3.2.1.23
   H2O + Lactose => D-Galactose + D-Glucose  (cytosol)
   Genes: SEED_fig_6666666_304718_peg_2543 or SEED_fig_6666666_304718_peg_643

86. B-galactosidase, EC 3.2.1.23
   H2O + Lactose => D-Galactose + D-Glucose  (periplasm)
   Genes: SEED_fig_6666666_304718_peg_2543

87. Lactaldehyde dehydrogenase, EC 1.2.1.22
   H2O + L-Lactaldehyde + NAD+ => 2 H+ + L-Lactate + NADH  (cytosol)
   Genes: SEED_fig_6666666_304718_peg_2329 or SEED_fig_6666666_304718_peg_2374 or SEED_fig_6666666_304718_peg_3923

88. Lacaldehyde reductase (S-propane-1,2-diol forming), EC 1.1.1.77
   H+ + L-Lactaldehyde + NADH <=> (S)-Propane-1,2-diol + NAD+  (cytosol)
   Genes: SEED_fig_6666666_304718_peg_1204 or SEED_fig_6666666_304718_peg_4042

89. Methylmalonyl-CoA mutase, EC 5.4.99.2
   Succinyl-CoA => (R)-Methylmalonyl-CoA  (cytosol)
   Genes: SEED_fig_6666666_304718_peg_2779

90. Methylmalonyl-CoA epimerase, EC 5.1.99.1
   (R)-Methylmalonyl-CoA <=> (S)-Methylmalonyl-CoA  (cytosol)
   Genes: SEED_fig_6666666_304718_peg_3676

91. D-mannonate hydrolyase, EC 4.2.1.8
   D-Mannonate => 2-Dehydro-3-deoxy-D-gluconate + H2O  (cytosol)

92. 2-dehydro-3-deoxygluconokinase, EC 2.7.1.45
   2-Dehydro-3-deoxy-D-gluconate + ATP => 2-Dehydro-3-deoxy-D-gluconate 6-phosphate + ADP + H+  (cytosol)
   Genes: SEED_fig_6666666_304718_peg_359

93. 2-oxopent-4-enoate hydratase, EC 4.2.1.80
   H2O + 2-Oxopent-4-enoate => 4-Hydroxy-2-oxopentanoate  (cytosol)

94. Phenylacetate-CoA ligase, EC 6.2.1.30
   ATP + CoA + Phenylacetic acid => AMP + Phenylacetyl-CoA + Diphosphate  (cytosol)
   Genes: SEED_fig_6666666_304718_peg_3659

95. Ring 1,2-phenylacetyl-CoA epoxidase (NADPH)
   H+ + NADPH + O2 + Phenylacetyl-CoA => H2O + NADP+ + Ring 1,2-epoxyphenylacetyl-CoA  (cytosol)

96. Ring 1,2-epoxyphenylacetyl-CoA isomerase (oxepin-CoA forming)
   Ring 1,2-epoxyphenylacetyl-CoA <=> 2-oxepin-2(3H)-ylideneacetyl-CoA  (cytosol)
   Genes: SEED_fig_6666666_304718_peg_1195

97. Oxepin-CoA hydrolase/ 3-oxo-5,6-dehydrosuberyl-CoA semialdehyde dehydrogenase (NADP+)
   2-oxepin-2(3H)-ylideneacetyl-CoA + 2 H2O + NADP+ => 3-oxo-5,6-dehydrosuberyl-CoA + 2 H+ + NADPH  (cytosol)
   Genes: SEED_fig_6666666_304718_peg_1194

98. 3-oxo-5,6-dehydrosuberyl-CoA thiolase, EC 2.3.1.223
   3-oxo-5,6-dehydrosuberyl-CoA + CoA => 2,3-dehydroadipyl-CoA + Acetyl-CoA  (cytosol)
   Genes: SEED_fig_6666666_304718_peg_1183 and SEED_fig_6666666_304718_peg_1195

99. 2,3-dehydroadipyl-CoA hydratase, EC 4.2.1.17
   2,3-dehydroadipyl-CoA + H2O <=> (3S)-3-Hydroxyadipyl-CoA  (cytosol)
   Genes: SEED_fig_6666666_304718_peg_1178 or SEED_fig_6666666_304718_peg_158 or SEED_fig_6666666_304718_peg_3736

100. 3-hydroxyadipyl-CoA dehydrogenase (NAD+), EC 1.1.1.35
   (3S)-3-Hydroxyadipyl-CoA + NAD+ <=> H+ + NADH + 3-Oxoadipyl-CoA  (cytosol)

101. Acetyl-CoA:hexanoate-CoA transferase, EC 2.8.3.8
   Acetyl-CoA + Hexanoate (n-C6:0) => Acetate + Hexanoyl-CoA (n-C6:0CoA)  (cytosol)
   Genes: SEED_fig_6666666_304718_peg_2870

102. Phosphoglycolate phosphatase, EC 3.1.3.18
   2-Phosphoglycolate + H2O => Glycolate + Phosphate  (cytosol)
   Genes: SEED_fig_6666666_304718_peg_155 or SEED_fig_6666666_304718_peg_2235 or SEED_fig_6666666_304718_peg_973

103. Glycolate oxidase
   Glycolate + Menaquinone 8 => Glyoxylate + Menaquinol 8  (cytosol)
   Genes: SEED_fig_6666666_304718_peg_3709

104. Sucrose hydrolyzing enzyme, EC 3.2.1.48
   H2O + Sucrose => D-Fructose + D-Glucose  (cytosol)

105. Trehalose-6-phosphate hydrolase, EC 3.2.1.93
   H2O + Alpha,alpha'-Trehalose 6-phosphate => D-Glucose 6-phosphate + D-Glucose  (cytosol)
   Genes: SEED_fig_6666666_304718_peg_2055

106. Trehalose-phosphatase, EC 3.1.3.12
   H2O + Alpha,alpha'-Trehalose 6-phosphate => Phosphate + Trehalose  (cytosol)

107. Uridine hydrolase, EC 3.2.2.3
   H2O + Uridine => D-Ribose + Uracil  (cytosol)
   Genes: SEED_fig_6666666_304718_peg_95

108. Xylose isomerase, EC 5.3.1.5
   D-Xylose <=> D-Xylulose  (cytosol)
   Genes: SEED_fig_6666666_304718_peg_1465

109. Xylulokinase, EC 2.7.1.17
   ATP + D-Xylulose => ADP + H+ + D-Xylulose 5-phosphate  (cytosol)
   Genes: SEED_fig_6666666_304718_peg_1466